Biosynthesis of nucleotide sugars - Pseudomonas tremae
KEGG pathway ptre01250
Organism: Pseudomonas tremae (Prokaryotes > Bacteria > other Gammaproteobacteria > Pseudomonas)
Projected from a reference pathway through KEGG orthologs, so not all of it need apply to this organism.
Only part of this genome's gene assignments is listed here.
Class: Pathway map

UDP-MurNAc biosynthesis, Fru-6P => UDP-MurNAc (module M00995, complete in this genome):
Step 1: D-Fructose 6-phosphate => D-Glucosamine 6-phosphate. L-Glutamine + D-Fructose 6-phosphate <=> L-Glutamate + D-Glucosamine 6-phosphate (R00768, EC 2.6.1.16). Catalysed by glutamine---fructose-6-phosphate transaminase (isomerizing): glmS (I9H09_25340).
Step 2: D-Glucosamine 6-phosphate => alpha-D-Glucosamine 1-phosphate. alpha-D-Glucosamine 1-phosphate <=> D-Glucosamine 6-phosphate (R02060, EC 5.4.2.10). Catalysed by phosphoglucosamine mutase: glmM (I9H09_19715).
Step 3: alpha-D-Glucosamine 1-phosphate => N-Acetyl-alpha-D-glucosamine 1-phosphate. Acetyl-CoA + alpha-D-Glucosamine 1-phosphate <=> CoA + N-Acetyl-alpha-D-glucosamine 1-phosphate (R05332, EC 2.3.1.157). Catalysed by bifunctional UDP-N-acetylglucosamine pyrophosphorylase / glucosamine-1-phosphate N-acetyltransferase: glmU (I9H09_25355).
Step 4: N-Acetyl-alpha-D-glucosamine 1-phosphate => UDP-N-acetyl-alpha-D-glucosamine. UTP + N-Acetyl-alpha-D-glucosamine 1-phosphate <=> Diphosphate + UDP-N-acetyl-alpha-D-glucosamine (R00416, EC 2.7.7.23). Catalysed by bifunctional UDP-N-acetylglucosamine pyrophosphorylase / glucosamine-1-phosphate N-acetyltransferase: glmU.
Step 5: UDP-N-acetyl-alpha-D-glucosamine => UDP-N-acetyl-3-(1-carboxyvinyl)-D-glucosamine. Phosphoenolpyruvate + UDP-N-acetyl-alpha-D-glucosamine <=> UDP-N-acetyl-3-(1-carboxyvinyl)-D-glucosamine + Orthophosphate (R00660, EC 2.5.1.7). Catalysed by UDP-N-acetylglucosamine 1-carboxyvinyltransferase: murA (I9H09_19455).
Step 6: UDP-N-acetyl-3-(1-carboxyvinyl)-D-glucosamine => UDP-N-acetylmuramate. UDP-N-acetylmuramate + NAD+ <=> UDP-N-acetyl-3-(1-carboxyvinyl)-D-glucosamine + NADH + H+ (R03191, EC 1.3.1.98). Catalysed by UDP-N-acetylmuramate dehydrogenase: murB (I9H09_16700). Alternatively: UDP-N-acetylmuramate + NADP+ <=> UDP-N-acetyl-3-(1-carboxyvinyl)-D-glucosamine + NADPH + H+ (R03192, EC 1.3.1.98). Catalysed by UDP-N-acetylmuramate dehydrogenase: murB.

Und-P-alpha-L-Ara4N biosynthesis, UDP-Glc => UDP-L-Ara4FN => Und-P-alpha-L-Ara4N (module M00761, complete in this genome):
Step 1: UDP-glucose => UDP-glucuronate. UDP-glucose + H2O + 2 NAD+ <=> UDP-glucuronate + 2 NADH + 2 H+ (R00286, EC 1.1.1.22). Catalysed by UDPglucose 6-dehydrogenase: I9H09_12535.
Step 2: UDP-glucuronate => UDP-L-Ara4O. UDP-glucuronate + NAD+ <=> UDP-L-Ara4O + CO2 + NADH + H+ (R07658, EC 1.1.1.305). Catalysed by UDP-4-amino-4-deoxy-L-arabinose formyltransferase / UDP-glucuronic acid dehydrogenase (UDP-4-keto-hexauronic acid decarboxylating): arnA (I9H09_12560).
Step 3: UDP-L-Ara4O => UDP-L-Ara4N. UDP-L-Ara4O + L-Glutamate <=> UDP-L-Ara4N + 2-Oxoglutarate (R07659, EC 2.6.1.87). Catalysed by UDP-4-amino-4-deoxy-L-arabinose-oxoglutarate aminotransferase: arnB (I9H09_12570).
Step 4: UDP-L-Ara4N => UDP-L-Ara4FN. 10-Formyltetrahydrofolate + UDP-L-Ara4N <=> Tetrahydrofolate + UDP-L-Ara4FN (R07660, EC 2.1.2.13). Catalysed by UDP-4-amino-4-deoxy-L-arabinose formyltransferase / UDP-glucuronic acid dehydrogenase (UDP-4-keto-hexauronic acid decarboxylating): arnA.
Step 5: UDP-L-Ara4FN => Undecaprenyl phosphate alpha-L-Ara4FN. UDP-L-Ara4FN + di-trans,poly-cis-Undecaprenyl phosphate <=> Undecaprenyl phosphate alpha-L-Ara4FN + UDP (R07661, EC 2.4.2.53). Catalysed by undecaprenyl-phosphate 4-deoxy-4-formamido-L-arabinose transferase: arnC (I9H09_12565).
Step 6: Undecaprenyl phosphate alpha-L-Ara4FN => Undecaprenyl phosphate alpha-L-Ara4N. Undecaprenyl phosphate alpha-L-Ara4FN + H2O <=> Undecaprenyl phosphate alpha-L-Ara4N + Formate (R07662, EC 3.5.1.-). Catalysed by undecaprenyl phosphate-alpha-L-ara4FN deformylase: I9H09_12555.

dTDP-L-Rha biosynthesis, Glc-1P => dTDP-L-Rha (module M00793, complete in this genome):
Step 1: D-Glucose 1-phosphate => dTDP-glucose. dTTP + D-Glucose 1-phosphate <=> Diphosphate + dTDP-glucose (R02328, EC 2.7.7.24). Catalysed by glucose-1-phosphate thymidylyltransferase: rfbA (I9H09_04485).
Step 2: dTDP-glucose => dTDP-4-oxo-6-deoxy-D-glucose. dTDP-glucose <=> dTDP-4-oxo-6-deoxy-D-glucose + H2O (R06513, EC 4.2.1.46). Catalysed by dTDP-glucose 4,6-dehydratase: rfbB (I9H09_01185), rfbB (I9H09_04495).
Step 3: dTDP-4-oxo-6-deoxy-D-glucose <=> dTDP-4-dehydro-beta-L-rhamnose (R06514, EC 5.1.3.13). Catalysed by dTDP-4-dehydrorhamnose 3,5-epimerase: rfbC (I9H09_01180), rfbC (I9H09_04475).
Step 4: dTDP-4-dehydro-beta-L-rhamnose => dTDP-L-rhamnose. dTDP-L-rhamnose + NADP+ <=> dTDP-4-dehydro-beta-L-rhamnose + NADPH + H+ (R02777, EC 1.1.1.133). Catalysed by dTDP-4-dehydrorhamnose reductase: I9H09_03660, rfbD (I9H09_04490).

UDP-MurNAc biosynthesis, anhMurNAc => UDP-MurNAc (module M00996, complete in this genome):
Step 1: 1,6-Anhydro-N-acetyl-beta-muramate => N-Acetylmuramic acid 6-phosphate. ATP + 1,6-Anhydro-N-acetyl-beta-muramate + H2O <=> ADP + N-Acetylmuramic acid 6-phosphate (R12755, EC 2.7.1.170). Catalysed by anhydro-N-acetylmuramic acid kinase: I9H09_02390.
Step 2: N-Acetylmuramic acid 6-phosphate => N-Acetylmuramate. N-Acetylmuramic acid 6-phosphate + H2O <=> N-Acetylmuramate + Orthophosphate (R11785, EC 3.1.3.105). Catalysed by N-acetyl-D-muramate 6-phosphate phosphatase: mupP (I9H09_07670).
Step 3: N-Acetylmuramate => N-Acetylmuramic acid alpha-1-phosphate. N-Acetylmuramate + ATP <=> N-Acetylmuramic acid alpha-1-phosphate + ADP (R11024, EC 2.7.1.221). Catalysed by N-acetylmuramate 1-kinase: I9H09_02130.
Step 4: N-Acetylmuramic acid alpha-1-phosphate => UDP-N-acetylmuramate. N-Acetylmuramic acid alpha-1-phosphate + UTP <=> UDP-N-acetylmuramate + Diphosphate (R11025, EC 2.7.7.99). Catalysed by N-acetyl-alpha-D-muramate 1-phosphate uridylyltransferase: I9H09_02135.

UDP-Glc biosynthesis, Glc => UDP-Glc (module M00549, complete in this genome):
Step 1: alpha-D-Glucose => alpha-D-Glucose 6-phosphate. ATP + alpha-D-Glucose <=> ADP + alpha-D-Glucose 6-phosphate (R01786, EC 2.7.1.2). Catalysed by glucokinase: I9H09_05290.
Step 2: alpha-D-Glucose 6-phosphate => D-Glucose 1-phosphate. D-Glucose 1-phosphate <=> alpha-D-Glucose 6-phosphate (R00959, EC 5.4.2.2). Catalysed by phosphoglucomutase: I9H09_11990; phosphomannomutase / phosphoglucomutase: I9H09_00145.
Step 3: D-Glucose 1-phosphate => UDP-glucose. UTP + D-Glucose 1-phosphate <=> Diphosphate + UDP-glucose (R00289, EC 2.7.7.9). Catalysed by UTP--glucose-1-phosphate uridylyltransferase: galU (I9H09_11740).

GDP-Man biosynthesis, Fru-6P => GDP-Man (module M01000, complete in this genome):
Step 1: D-Fructose 6-phosphate <=> D-Mannose 6-phosphate. D-Mannose 6-phosphate <=> D-Fructose 6-phosphate (R00772, EC 5.3.1.8). Catalysed by mannose-1-phosphate guanylyltransferase / mannose-6-phosphate isomerase: I9H09_05035, I9H09_10205.
Step 2: D-Mannose 6-phosphate <=> D-Mannose 1-phosphate (R01818, EC 5.4.2.8). Catalysed by phosphomannomutase / phosphoglucomutase: I9H09_00145.
Step 3: D-Mannose 1-phosphate => GDP-mannose. GTP + D-Mannose 1-phosphate <=> Diphosphate + GDP-mannose (R00885, EC 2.7.7.13). Catalysed by mannose-1-phosphate guanylyltransferase / mannose-6-phosphate isomerase: I9H09_05035, I9H09_10205.

GDP-D-Rha biosynthesis, GDP-Man => GDP-D-Rha (module M01018, complete in this genome):
Step 1: GDP-mannose => GDP-4-dehydro-6-deoxy-D-mannose. GDP-mannose <=> GDP-4-dehydro-6-deoxy-D-mannose + H2O (R00888, EC 4.2.1.47). Catalysed by GDPmannose 4,6-dehydratase: gmd (I9H09_04230).
Step 2: GDP-4-dehydro-6-deoxy-D-mannose => GDP-6-deoxy-D-mannose. GDP-6-deoxy-D-mannose + NAD+ <=> GDP-4-dehydro-6-deoxy-D-mannose + NADH + H+ (R03397, EC 1.1.1.281). Catalysed by GDP-4-dehydro-6-deoxy-D-mannose reductase: I9H09_04235. Alternatively: GDP-6-deoxy-D-mannose + NADP+ <=> GDP-4-dehydro-6-deoxy-D-mannose + NADPH + H+ (R03399, EC 1.1.1.281). Catalysed by GDP-4-dehydro-6-deoxy-D-mannose reductase: I9H09_04235.

CMP-KDO biosynthesis, ribulose-5P => CMP-KDO (module M00063, complete in this genome):
Step 1: D-Ribulose 5-phosphate => D-Arabinose 5-phosphate. Reaction R01530.
Step 2: D-Arabinose 5-phosphate => 3-Deoxy-D-manno-octulosonate 8-phosphate. 3-Deoxy-D-manno-octulosonate 8-phosphate + Orthophosphate <=> Phosphoenolpyruvate + D-Arabinose 5-phosphate + H2O (R03254, EC 2.5.1.55). Catalysed by 2-dehydro-3-deoxyphosphooctonate aldolase (KDO 8-P synthase): kdsA (I9H09_06690).
Step 3: 3-Deoxy-D-manno-octulosonate 8-phosphate => 3-Deoxy-D-manno-octulosonate. Reaction R03350.
Step 4: 3-Deoxy-D-manno-octulosonate => CMP-3-deoxy-D-manno-octulosonate. CTP + 3-Deoxy-D-manno-octulosonate <=> Diphosphate + CMP-3-deoxy-D-manno-octulosonate (R03351, EC 2.7.7.38). Catalysed by 3-deoxy-manno-octulosonate cytidylyltransferase (CMP-KDO synthetase): kdsB (I9H09_16705).

ADP-LDmanHep biosynthesis, sedoheptulose-7P => ADP-LDmanHep (module M00064, partly present):
Step 1: Sedoheptulose 7-phosphate <=> D-glycero-beta-D-manno-Heptose 7-phosphate (R05645, EC 5.3.1.28). Catalysed by D-sedoheptulose 7-phosphate isomerase: I9H09_19365.
Step 2: D-glycero-beta-D-manno-Heptose 7-phosphate => D-glycero-beta-D-manno-Heptose 1,7-bisphosphate. ATP + D-glycero-beta-D-manno-Heptose 7-phosphate <=> ADP + D-glycero-beta-D-manno-Heptose 1,7-bisphosphate (R05646, EC 2.7.1.167). Catalysed by D-beta-D-heptose 7-phosphate kinase / D-beta-D-heptose 1-phosphate adenosyltransferase: hldE (I9H09_21555).
Step 3: D-glycero-beta-D-manno-Heptose 1,7-bisphosphate => D-glycero-beta-D-manno-Heptose 1-phosphate. D-glycero-beta-D-manno-Heptose 1,7-bisphosphate + H2O <=> D-glycero-beta-D-manno-Heptose 1-phosphate + Orthophosphate (R05647, EC 3.1.3.82). Catalysed by D-glycero-D-manno-heptose 1,7-bisphosphate phosphatase: gmhB (I9H09_25500).
Step 4: D-glycero-beta-D-manno-Heptose 1-phosphate => ADP-D-glycero-beta-D-manno-heptose. ATP + D-glycero-beta-D-manno-Heptose 1-phosphate <=> Diphosphate + ADP-D-glycero-beta-D-manno-heptose (R05644, EC 2.7.7.70). Catalysed by D-beta-D-heptose 7-phosphate kinase / D-beta-D-heptose 1-phosphate adenosyltransferase: hldE.
Step 5: ADP-D-glycero-beta-D-manno-heptose => ADP-L-glycero-beta-D-manno-heptose. Reaction R05176.

GDP-DDmanHep biosynthesis, sedoheptulose-7P => GDP-DDmanHep (module M01028, partly present):
Step 1: Sedoheptulose 7-phosphate <=> D-glycero-alpha-D-manno-Heptose 7-phosphate (R09769, EC 5.3.1.28). Catalysed by D-sedoheptulose 7-phosphate isomerase: I9H09_19365.
Step 2: D-glycero-alpha-D-manno-Heptose 7-phosphate => D-glycero-alpha-D-manno-Heptose 1,7-bisphosphate. Reaction R09770.
Step 3: D-glycero-alpha-D-manno-Heptose 1,7-bisphosphate => D-glycero-alpha-D-manno-Heptose 1-phosphate. D-glycero-alpha-D-manno-Heptose 1,7-bisphosphate + H2O <=> D-glycero-alpha-D-manno-Heptose 1-phosphate + Orthophosphate (R09771, EC 3.1.3.83). Catalysed by D-glycero-D-manno-heptose 1,7-bisphosphate phosphatase: gmhB.
Step 4: D-glycero-alpha-D-manno-Heptose 1-phosphate => GDP-D-glycero-alpha-D-manno-heptose. Reaction R09772.

Further reactions:
* CDP-4-dehydro-6-deoxy-D-glucose => CDP-4-dehydro-3,6-dideoxy-D-glucose. CDP-4-dehydro-3,6-dideoxy-D-glucose + NAD+ + H2O <=> CDP-4-dehydro-6-deoxy-D-glucose + NADH + H+ (R03391, EC 1.17.1.1). Catalysed by CDP-4-dehydro-6-deoxyglucose reductase, E3: I9H09_01990.
* CDP-4-dehydro-6-deoxy-D-glucose => CDP-4-dehydro-3,6-dideoxy-D-glucose. CDP-4-dehydro-3,6-dideoxy-D-glucose + NADP+ + H2O <=> CDP-4-dehydro-6-deoxy-D-glucose + NADPH + H+ (R03392, EC 1.17.1.1). Catalysed by CDP-4-dehydro-6-deoxyglucose reductase, E3: I9H09_01990.
* UDP-N-acetyl-alpha-D-glucosamine <=> UDP-N-acetyl-D-mannosamine (R00420, EC 5.1.3.14). Catalysed by UDP-N-acetylglucosamine 2-epimerase (non-hydrolysing): wecB (I9H09_04915).
* UDP-glucose <=> UDP-alpha-D-galactose (R00291, EC 5.1.3.2). Catalysed by UDP-glucose 4-epimerase: I9H09_03665.
* GDP-mannose => GDP-D-mannuronate. GDP-mannose + H2O + 2 NAD+ <=> GDP-D-mannuronate + 2 NADH + 2 H+ (R00880, EC 1.1.1.132). Catalysed by GDP-mannose 6-dehydrogenase: I9H09_05090.
* alpha-D-Glucose 6-phosphate <=> D-Fructose 6-phosphate (R13199, EC 5.3.1.9). Catalysed by glucose-6-phosphate isomerase: pgi (I9H09_03025).
* N-Acetyl-D-glucosamine => N-Acetyl-alpha-D-glucosamine 1-phosphate. N-Acetyl-D-glucosamine + ATP <=> N-Acetyl-alpha-D-glucosamine 1-phosphate + ADP (R08968, EC 2.7.1.162, 2.7.1.-). Catalysed by N-acetylmuramate 1-kinase: I9H09_02130.
* D-Fructose => D-Fructose 6-phosphate. ATP + D-Fructose <=> ADP + D-Fructose 6-phosphate (R00760, EC 2.7.1.4). Catalysed by fructokinase: I9H09_13420.

Modules complete in this genome:
* CMP-KDO biosynthesis, ribulose-5P => CMP-KDO (M00063)
* UDP-Glc biosynthesis, Glc => UDP-Glc (M00549)
* Und-P-alpha-L-Ara4N biosynthesis, UDP-Glc => UDP-L-Ara4FN => Und-P-alpha-L-Ara4N (M00761)
* dTDP-L-Rha biosynthesis, Glc-1P => dTDP-L-Rha (M00793)
* UDP-GlcNAc biosynthesis, prokaryotes, Fru-6P => UDP-GlcNAc (M00909)
* UDP-MurNAc biosynthesis, Fru-6P => UDP-MurNAc (M00995)
* UDP-MurNAc biosynthesis, anhMurNAc => UDP-MurNAc (M00996)
* GDP-Man biosynthesis, Fru-6P => GDP-Man (M01000)
* GDP-D-Rha biosynthesis, GDP-Man => GDP-D-Rha (M01018)
